procyoni_protein (tomstoten/bionetwork_project): Glycine, serine and threonine metabolism
Organism: an organism or community that the file does not name
5 reactions and 5 genes.
The model file names no subsystems; reactions are grouped by the subsystem or pathway that their identifiers have in BiGG, VMH, KEGG or MetaCyc, so a group may be only a fragment of its pathway.
The model names genes by KEGG entries, such as mcas:AAW50_01890. These are probably homologs, not this organism's own genes.

- Dihydrolipolprotein + NAD <=> Lipoylprotein + NADH + H+ in the cytosol. dihydrolipoylprotein:NAD+ oxidoreductase (EC 1.8.1.4), encoded by mcas:AAW50_01890 or mcy:MCYN_0508.
- Ectoine + H2O <=> (2S)-2-acetamido-4-aminobutanoate in the cytosol. R09800 (EC 3.5.4.44), encoded by bco:Bcell_3360.
- L-Serine + Tetrahydrofolate <=> H2O + Glycine + 5-10-Methylenetetrahydrofolate in the cytosol. 5,10-Methylenetetrahydrofolate:glycine hydroxymethyltransferase (EC 2.1.2.1), encoded by mmo:MMOB4710.
- Creatine + H2O => Urea + Sarcosine in the cytosol. Creatine amidinohydrolase (EC 3.5.3.3), encoded by mamo:A6B35_32655.
- H2S + L-Serine + H+ <=> H2O + L-Cysteine in the cytosol. L-Serine Hydro-Lyase (Adding Hydrogen Sulfide, L-Cysteine-Forming) (EC 4.2.1.22), no gene assigned.

Genes: mcas:AAW50_01890, mcy:MCYN_0508, bco:Bcell_3360, mmo:MMOB4710, mamo:A6B35_32655